Pathway: Glycerolipid metabolism - Marinobacter sp. LQ44
KEGG pathway mlq00561
Organism: Marinobacter sp. LQ44 (Prokaryotes > Bacteria > other Gammaproteobacteria > Marinobacter)
Derived from the reference map by orthology, which does not show that the pathway is active here.
Class: Metabolism > Lipid metabolism

[Acylglycerol degradation (module M00098, partly present)]
1. Triacylglycerol => 1,2-Diacyl-sn-glycerol. Triacylglycerol + H2O <=> 1,2-Diacyl-sn-glycerol + Fatty acid (R02250, EC 3.1.1.3). Catalysed by triacylglycerol lipase: ASQ50_00365, ASQ50_11375; TAG lipase / steryl ester hydrolase / phospholipase A2 / LPA acyltransferase: ASQ50_00500.
2. 1,2-Diacyl-sn-glycerol => 1-Acylglycerol. 1,2-Diacyl-sn-glycerol + H2O <=> 1-Acylglycerol + Fatty acid (R02687, EC 3.1.1.3). Catalysed by triacylglycerol lipase: ASQ50_00365, ASQ50_11375; TAG lipase / steryl ester hydrolase / phospholipase A2 / LPA acyltransferase: ASQ50_00500.
3. 1-Acylglycerol => Glycerol. Reaction R01351. No gene is listed for this step.

[Further reactions]
- sn-Glycerol 3-phosphate => 1-Acyl-sn-glycerol 3-phosphate. sn-Glycerol 3-phosphate + Acyl-CoA <=> 1-Acyl-sn-glycerol 3-phosphate + CoA (R00851, EC 2.3.1.15). Catalysed by glycerol-3-phosphate O-acyltransferase: ASQ50_16715.
- 1-Acyl-sn-glycerol 3-phosphate => Phosphatidate. Phosphatidate + CoA <=> 1-Acyl-sn-glycerol 3-phosphate + Acyl-CoA (R02241, EC 2.3.1.51). Catalysed by 1-acyl-sn-glycerol-3-phosphate acyltransferase: ASQ50_07860, ASQ50_12060; TAG lipase / steryl ester hydrolase / phospholipase A2 / LPA acyltransferase: ASQ50_00500.
- 1,2-Diacyl-sn-glycerol => Triacylglycerol. Triacylglycerol + CoA <=> 1,2-Diacyl-sn-glycerol + Acyl-CoA (R02251, EC 2.3.1.20). Catalysed by wax synthase / diacylglycerol O-acyltransferase: ASQ50_06545, ASQ50_07810, ASQ50_08050, ASQ50_10055, ASQ50_15295.
- Glycerol => sn-Glycerol 3-phosphate. ATP + Glycerol <=> ADP + sn-Glycerol 3-phosphate (R00847, EC 2.7.1.30). Catalysed by glycerol kinase: ASQ50_16450.
- Acyl phosphate + sn-Glycerol 3-phosphate => 1-Acyl-sn-glycerol 3-phosphate. Acyl phosphate + sn-Glycerol 3-phosphate <=> 1-Acyl-sn-glycerol 3-phosphate + Orthophosphate (R12241, EC 2.3.1.275). Catalysed by acyl phosphate:glycerol-3-phosphate acyltransferase: ASQ50_14300.
- D-Glyceraldehyde <=> D-Glycerate. D-Glyceraldehyde + NAD+ + H2O <=> D-Glycerate + NADH + H+ (R01752, EC 1.2.1.3). Catalysed by aldehyde dehydrogenase (NAD+): ASQ50_08480, ASQ50_08895.
- D-Glycerate => 2-Phospho-D-glycerate. D-Glycerate + ATP <=> 2-Phospho-D-glycerate + ADP (R08572, EC 2.7.1.165). Catalysed by glycerate 2-kinase: ASQ50_17905.
- Glycerol <=> D-Glyceraldehyde. Glycerol + NADP+ <=> D-Glyceraldehyde + NADPH + H+ (R01041, EC 1.1.1.2). Catalysed by alcohol dehydrogenase (NADP+): ASQ50_01805.
- Acyl-[acyl-carrier protein] => Acyl phosphate. Acyl-[acyl-carrier protein] + Orthophosphate <=> Acyl phosphate + Acyl-carrier protein (R12240, EC 2.3.1.274). Catalysed by phosphate acyltransferase: ASQ50_19525.
